ecModel (SysBioChalmers/EnzymeConstrained_humanModels): Carnitine shuttle (endoplasmic reticular) (part 1 of 2)
Organism: Homo sapiens
311 reactions and 7 genes.

1. HMR_2778
   L-carnitine [cytosol] + O-acetylcarnitine [endoplasmic reticulum] => L-carnitine [endoplasmic reticulum] + O-acetylcarnitine [cytosol]
   Genes: SLC22A5

2. HMR_2825
   L-carnitine [endoplasmic reticulum] + L-oleoylcarnitine [cytosol] => L-carnitine [cytosol] + L-oleoylcarnitine [endoplasmic reticulum]
   Genes: SLC22A5

3. HMR_2783
   L-carnitine [cytosol] + malonyl-carnitin [endoplasmic reticulum] => L-carnitine [endoplasmic reticulum] + malonyl-carnitin [cytosol]
   Genes: SLC25A20 or SLC25A29

4. HMR_2829
   (9E)-octadecenoylcarnitine [cytosol] + L-carnitine [endoplasmic reticulum] => (9E)-octadecenoylcarnitine [endoplasmic reticulum] + L-carnitine [cytosol]
   Genes: SLC22A5

5. (No1) (HMR_2830No1)
   (9E)-octadecenoylcarnitine [endoplasmic reticulum] + CoA [endoplasmic reticulum] + 7.215e-06 prot_P43155 [extracellular] => (9E)-octadecenoyl-CoA [endoplasmic reticulum] + L-carnitine [endoplasmic reticulum]
   Genes: CRAT

6. HMR_2833
   (6Z,9Z)-octadecadienoylcarnitine [cytosol] + L-carnitine [endoplasmic reticulum] => (6Z,9Z)-octadecadienoylcarnitine [endoplasmic reticulum] + L-carnitine [cytosol]
   Genes: SLC22A5

7. (No1) (HMR_2834No1)
   (6Z,9Z)-octadecadienoylcarnitine [endoplasmic reticulum] + CoA [endoplasmic reticulum] + 7.215e-06 prot_P43155 [extracellular] => (6Z,9Z)-octadecadienoyl-CoA [endoplasmic reticulum] + L-carnitine [endoplasmic reticulum]
   Genes: CRAT

8. HMR_2845
   (8Z,11Z)-eicosadienoylcarnitine [cytosol] + L-carnitine [endoplasmic reticulum] => (8Z,11Z)-eicosadienoylcarnitine [endoplasmic reticulum] + L-carnitine [cytosol]
   Genes: SLC22A5

9. (reversible) (HMR_2845_REV)
   (8Z,11Z)-eicosadienoylcarnitine [endoplasmic reticulum] + L-carnitine [cytosol] => (8Z,11Z)-eicosadienoylcarnitine [cytosol] + L-carnitine [endoplasmic reticulum]
   Genes: SLC22A5

10. HMR_2847
   (5Z,8Z,11Z)-eicosatrienoylcarnitine [cytosol] + L-carnitine [endoplasmic reticulum] => (5Z,8Z,11Z)-eicosatrienoylcarnitine [endoplasmic reticulum] + L-carnitine [cytosol]
   Genes: SLC22A5

11. (reversible) (HMR_2847_REV)
   (5Z,8Z,11Z)-eicosatrienoylcarnitine [endoplasmic reticulum] + L-carnitine [cytosol] => (5Z,8Z,11Z)-eicosatrienoylcarnitine [cytosol] + L-carnitine [endoplasmic reticulum]
   Genes: SLC22A5

12. HMR 2861 (HMR_2861)
   (6Z,9Z,12Z,15Z)-octadecatetraenoylcarnitine [cytosol] + L-carnitine [endoplasmic reticulum] => (6Z,9Z,12Z,15Z)-octadecatetraenoylcarnitine [endoplasmic reticulum] + L-carnitine [cytosol]
   Genes: SLC22A5

13. (reversible) (HMR_2861_REV)
   (6Z,9Z,12Z,15Z)-octadecatetraenoylcarnitine [endoplasmic reticulum] + L-carnitine [cytosol] => (6Z,9Z,12Z,15Z)-octadecatetraenoylcarnitine [cytosol] + L-carnitine [endoplasmic reticulum]
   Genes: SLC22A5

14. HMR_2863
   (8Z,11Z,14Z,17Z)-eicosatetraenoylcarnitine [cytosol] + L-carnitine [endoplasmic reticulum] => (8Z,11Z,14Z,17Z)-eicosatetraenoylcarnitine [endoplasmic reticulum] + L-carnitine [cytosol]
   Genes: SLC22A5

15. (reversible) (HMR_2863_REV)
   (8Z,11Z,14Z,17Z)-eicosatetraenoylcarnitine [endoplasmic reticulum] + L-carnitine [cytosol] => (8Z,11Z,14Z,17Z)-eicosatetraenoylcarnitine [cytosol] + L-carnitine [endoplasmic reticulum]
   Genes: SLC22A5

16. HMR 2865 (HMR_2865)
   (5Z,8Z,11Z,14Z,17Z)-eicosapentaenoylcarnitine [cytosol] + L-carnitine [endoplasmic reticulum] => (5Z,8Z,11Z,14Z,17Z)-eicosapentaenoylcarnitine [endoplasmic reticulum] + L-carnitine [cytosol]
   Genes: SLC22A5

17. (reversible) (HMR_2865_REV)
   (5Z,8Z,11Z,14Z,17Z)-eicosapentaenoylcarnitine [endoplasmic reticulum] + L-carnitine [cytosol] => (5Z,8Z,11Z,14Z,17Z)-eicosapentaenoylcarnitine [cytosol] + L-carnitine [endoplasmic reticulum]
   Genes: SLC22A5

18. HMR_2867
   (7Z,10Z,13Z,16Z,19Z)-docosapentaenoylcarnitine [cytosol] + L-carnitine [endoplasmic reticulum] => (7Z,10Z,13Z,16Z,19Z)-docosapentaenoylcarnitine [endoplasmic reticulum] + L-carnitine [cytosol]
   Genes: SLC22A5

19. (reversible) (HMR_2867_REV)
   (7Z,10Z,13Z,16Z,19Z)-docosapentaenoylcarnitine [endoplasmic reticulum] + L-carnitine [cytosol] => (7Z,10Z,13Z,16Z,19Z)-docosapentaenoylcarnitine [cytosol] + L-carnitine [endoplasmic reticulum]
   Genes: SLC22A5

20. HMR_2871
   (11Z,14Z,17Z)-eicosatrienoylcarnitine [cytosol] + L-carnitine [endoplasmic reticulum] => (11Z,14Z,17Z)-eicosatrienoylcarnitine [endoplasmic reticulum] + L-carnitine [cytosol]
   Genes: SLC22A5

21. (reversible) (HMR_2871_REV)
   (11Z,14Z,17Z)-eicosatrienoylcarnitine [endoplasmic reticulum] + L-carnitine [cytosol] => (11Z,14Z,17Z)-eicosatrienoylcarnitine [cytosol] + L-carnitine [endoplasmic reticulum]
   Genes: SLC22A5

22. HMR_2873
   13,16,19-docosatrienoylcarnitine [cytosol] + L-carnitine [endoplasmic reticulum] => 13,16,19-docosatrienoylcarnitine [endoplasmic reticulum] + L-carnitine [cytosol]
   Genes: SLC22A5

23. (reversible) (HMR_2873_REV)
   13,16,19-docosatrienoylcarnitine [endoplasmic reticulum] + L-carnitine [cytosol] => 13,16,19-docosatrienoylcarnitine [cytosol] + L-carnitine [endoplasmic reticulum]
   Genes: SLC22A5

24. HMR_2875
   10,13,16,19-docosatetraenoylcarnitine [cytosol] + L-carnitine [endoplasmic reticulum] => 10,13,16,19-docosatetraenoylcarnitine [endoplasmic reticulum] + L-carnitine [cytosol]
   Genes: SLC22A5

25. (reversible) (HMR_2875_REV)
   10,13,16,19-docosatetraenoylcarnitine [endoplasmic reticulum] + L-carnitine [cytosol] => 10,13,16,19-docosatetraenoylcarnitine [cytosol] + L-carnitine [endoplasmic reticulum]
   Genes: SLC22A5

26. HMR_2878
   12,15,18,21-tetracosatetraenoylcarnitine [cytosol] + L-carnitine [endoplasmic reticulum] => 12,15,18,21-tetracosatetraenoylcarnitine [endoplasmic reticulum] + L-carnitine [cytosol]
   Genes: SLC22A5

27. (reversible) (HMR_2878_REV)
   12,15,18,21-tetracosatetraenoylcarnitine [endoplasmic reticulum] + L-carnitine [cytosol] => 12,15,18,21-tetracosatetraenoylcarnitine [cytosol] + L-carnitine [endoplasmic reticulum]
   Genes: SLC22A5

28. HMR_2898
   (4Z,7Z,10Z,13Z,16Z)-docosapentaenoylcarnitine [cytosol] + L-carnitine [endoplasmic reticulum] => (4Z,7Z,10Z,13Z,16Z)-docosapentaenoylcarnitine [endoplasmic reticulum] + L-carnitine [cytosol]
   Genes: SLC22A5

29. (reversible) (HMR_2898_REV)
   (4Z,7Z,10Z,13Z,16Z)-docosapentaenoylcarnitine [endoplasmic reticulum] + L-carnitine [cytosol] => (4Z,7Z,10Z,13Z,16Z)-docosapentaenoylcarnitine [cytosol] + L-carnitine [endoplasmic reticulum]
   Genes: SLC22A5

30. HMR_2902
   (13Z,16Z)-docosadienoylcarnitine [cytosol] + L-carnitine [endoplasmic reticulum] => (13Z,16Z)-docosadienoylcarnitine [endoplasmic reticulum] + L-carnitine [cytosol]
   Genes: SLC22A5

31. (reversible) (HMR_2902_REV)
   (13Z,16Z)-docosadienoylcarnitine [endoplasmic reticulum] + L-carnitine [cytosol] => (13Z,16Z)-docosadienoylcarnitine [cytosol] + L-carnitine [endoplasmic reticulum]
   Genes: SLC22A5

32. HMR_2904
   10,13,16-docosatrienoylcarnitine [cytosol] + L-carnitine [endoplasmic reticulum] => 10,13,16-docosatrienoylcarnitine [endoplasmic reticulum] + L-carnitine [cytosol]
   Genes: SLC22A5

33. (reversible) (HMR_2904_REV)
   10,13,16-docosatrienoylcarnitine [endoplasmic reticulum] + L-carnitine [cytosol] => 10,13,16-docosatrienoylcarnitine [cytosol] + L-carnitine [endoplasmic reticulum]
   Genes: SLC22A5

34. HMR_2913
   (15Z)-tetracosenoylcarnitine [cytosol] + L-carnitine [endoplasmic reticulum] => (15Z)-tetracosenoylcarnitine [endoplasmic reticulum] + L-carnitine [cytosol]
   Genes: SLC22A5

35. (reversible) (HMR_2913_REV)
   (15Z)-tetracosenoylcarnitine [endoplasmic reticulum] + L-carnitine [cytosol] => (15Z)-tetracosenoylcarnitine [cytosol] + L-carnitine [endoplasmic reticulum]
   Genes: SLC22A5

36. (reversible) (arm) (arm_HMR_2912_REV)
   (15Z)-tetracosenoylcarnitine + CoA => pmet_HMR_2912_REV  (cytosol)
   Genes: CPT1A or CPT1C or CPT1B

37. (reversible) (No1) (HMR_2912_REVNo1)
   0.0057438 prot_P50416 [extracellular] + pmet_HMR_2912_REV [cytosol] => (15Z)-tetracosenoyl-CoA [cytosol] + L-carnitine [cytosol]
   Genes: CPT1A

38. (arm) (arm_HMR_2912)
   (15Z)-tetracosenoyl-CoA + L-carnitine => pmet_HMR_2912  (cytosol)
   Genes: CPT1A or CPT1C or CPT1B

39. (No1) (HMR_2912No1)
   0.0057438 prot_P50416 [extracellular] + pmet_HMR_2912 [cytosol] => (15Z)-tetracosenoylcarnitine [cytosol] + CoA [cytosol]
   Genes: CPT1A

40. (No2) (HMR_2912No2)
   0.0057438 prot_Q8TCG5 [extracellular] + pmet_HMR_2912 [cytosol] => (15Z)-tetracosenoylcarnitine [cytosol] + CoA [cytosol]
   Genes: CPT1C

41. (No3) (HMR_2912No3)
   0.0057438 prot_Q92523 [extracellular] + pmet_HMR_2912 [cytosol] => (15Z)-tetracosenoylcarnitine [cytosol] + CoA [cytosol]
   Genes: CPT1B

42. HMR_2787
   dodecanoylcarnitine [endoplasmic reticulum] + L-carnitine [cytosol] => dodecanoylcarnitine [cytosol] + L-carnitine [endoplasmic reticulum]
   Genes: SLC22A5

43. (reversible) (HMR_2787_REV)
   dodecanoylcarnitine [cytosol] + L-carnitine [endoplasmic reticulum] => dodecanoylcarnitine [endoplasmic reticulum] + L-carnitine [cytosol]
   Genes: SLC22A5

44. (No1) (HMR_2788No1)
   CoA [endoplasmic reticulum] + dodecanoylcarnitine [endoplasmic reticulum] + 7.215e-06 prot_P43155 [extracellular] => lauroyl-CoA [endoplasmic reticulum] + L-carnitine [endoplasmic reticulum]
   Genes: CRAT

45. (reversible) (No1) (HMR_2788_REVNo1)
   lauroyl-CoA [endoplasmic reticulum] + L-carnitine [endoplasmic reticulum] + 7.215e-06 prot_P43155 [extracellular] => CoA [endoplasmic reticulum] + dodecanoylcarnitine [endoplasmic reticulum]
   Genes: CRAT

46. HMR_2922
   (9Z,12Z,15Z,18Z,21Z)-tetracosapentaenoylcarnitine [cytosol] + L-carnitine [endoplasmic reticulum] => (9Z,12Z,15Z,18Z,21Z)-tetracosapentaenoylcarnitine [endoplasmic reticulum] + L-carnitine [cytosol]
   Genes: SLC22A5

47. (reversible) (HMR_2922_REV)
   (9Z,12Z,15Z,18Z,21Z)-tetracosapentaenoylcarnitine [endoplasmic reticulum] + L-carnitine [cytosol] => (9Z,12Z,15Z,18Z,21Z)-tetracosapentaenoylcarnitine [cytosol] + L-carnitine [endoplasmic reticulum]
   Genes: SLC22A5

48. (reversible) (arm) (arm_HMR_2921_REV)
   (9Z,12Z,15Z,18Z,21Z)-tetracosapentaenoylcarnitine + CoA => pmet_HMR_2921_REV  (cytosol)
   Genes: CPT1A or CPT1C or CPT1B

49. (reversible) (No1) (HMR_2921_REVNo1)
   0.0057438 prot_P50416 [extracellular] + pmet_HMR_2921_REV [cytosol] => (9Z,12Z,15Z,18Z,21Z)-tetracosapentaenoyl-CoA [cytosol] + L-carnitine [cytosol]
   Genes: CPT1A

50. (arm) (arm_HMR_2921)
   (9Z,12Z,15Z,18Z,21Z)-tetracosapentaenoyl-CoA + L-carnitine => pmet_HMR_2921  (cytosol)
   Genes: CPT1A or CPT1C or CPT1B

51. (No1) (HMR_2921No1)
   0.0057438 prot_P50416 [extracellular] + pmet_HMR_2921 [cytosol] => (9Z,12Z,15Z,18Z,21Z)-tetracosapentaenoylcarnitine [cytosol] + CoA [cytosol]
   Genes: CPT1A

52. (No2) (HMR_2921No2)
   0.0057438 prot_Q8TCG5 [extracellular] + pmet_HMR_2921 [cytosol] => (9Z,12Z,15Z,18Z,21Z)-tetracosapentaenoylcarnitine [cytosol] + CoA [cytosol]
   Genes: CPT1C

53. (No3) (HMR_2921No3)
   0.0057438 prot_Q92523 [extracellular] + pmet_HMR_2921 [cytosol] => (9Z,12Z,15Z,18Z,21Z)-tetracosapentaenoylcarnitine [cytosol] + CoA [cytosol]
   Genes: CPT1B

54. HMR_2789
   L-carnitine [cytosol] + tridecanoylcarnitine [endoplasmic reticulum] => L-carnitine [endoplasmic reticulum] + tridecanoylcarnitine [cytosol]
   Genes: SLC22A5

55. HMR_2925
   (9Z,12Z,15Z,18Z)-tetracosatetraenoylcarnitine [cytosol] + L-carnitine [endoplasmic reticulum] => (9Z,12Z,15Z,18Z)-tetracosatetraenoylcarnitine [endoplasmic reticulum] + L-carnitine [cytosol]
   Genes: SLC22A5

56. (reversible) (HMR_2925_REV)
   (9Z,12Z,15Z,18Z)-tetracosatetraenoylcarnitine [endoplasmic reticulum] + L-carnitine [cytosol] => (9Z,12Z,15Z,18Z)-tetracosatetraenoylcarnitine [cytosol] + L-carnitine [endoplasmic reticulum]
   Genes: SLC22A5

57. (reversible) (arm) (arm_HMR_2924_REV)
   (9Z,12Z,15Z,18Z)-tetracosatetraenoylcarnitine + CoA => pmet_HMR_2924_REV  (cytosol)
   Genes: CPT1A or CPT1C or CPT1B

58. (reversible) (No1) (HMR_2924_REVNo1)
   0.0057438 prot_P50416 [extracellular] + pmet_HMR_2924_REV [cytosol] => (9Z,12Z,15Z,18Z)-tetracosatetraenoyl-CoA [cytosol] + L-carnitine [cytosol]
   Genes: CPT1A

59. (arm) (arm_HMR_2924)
   (9Z,12Z,15Z,18Z)-tetracosatetraenoyl-CoA + L-carnitine => pmet_HMR_2924  (cytosol)
   Genes: CPT1A or CPT1C or CPT1B

60. (No1) (HMR_2924No1)
   0.0057438 prot_P50416 [extracellular] + pmet_HMR_2924 [cytosol] => (9Z,12Z,15Z,18Z)-tetracosatetraenoylcarnitine [cytosol] + CoA [cytosol]
   Genes: CPT1A

61. (No2) (HMR_2924No2)
   0.0057438 prot_Q8TCG5 [extracellular] + pmet_HMR_2924 [cytosol] => (9Z,12Z,15Z,18Z)-tetracosatetraenoylcarnitine [cytosol] + CoA [cytosol]
   Genes: CPT1C

62. (No3) (HMR_2924No3)
   0.0057438 prot_Q92523 [extracellular] + pmet_HMR_2924 [cytosol] => (9Z,12Z,15Z,18Z)-tetracosatetraenoylcarnitine [cytosol] + CoA [cytosol]
   Genes: CPT1B

63. HMR_2791
   L-carnitine [cytosol] + tetradecanoylcarnitine [endoplasmic reticulum] => L-carnitine [endoplasmic reticulum] + tetradecanoylcarnitine [cytosol]
   Genes: SLC22A5

64. HMR_2928
   (6Z,9Z,12Z,15Z,18Z)-tetracosapentaenoylcarnitine [cytosol] + L-carnitine [endoplasmic reticulum] => (6Z,9Z,12Z,15Z,18Z)-tetracosapentaenoylcarnitine [endoplasmic reticulum] + L-carnitine [cytosol]
   Genes: SLC22A5

65. (reversible) (HMR_2928_REV)
   (6Z,9Z,12Z,15Z,18Z)-tetracosapentaenoylcarnitine [endoplasmic reticulum] + L-carnitine [cytosol] => (6Z,9Z,12Z,15Z,18Z)-tetracosapentaenoylcarnitine [cytosol] + L-carnitine [endoplasmic reticulum]
   Genes: SLC22A5

66. (reversible) (arm) (arm_HMR_2927_REV)
   (6Z,9Z,12Z,15Z,18Z)-tetracosapentaenoylcarnitine + CoA => pmet_HMR_2927_REV  (cytosol)
   Genes: CPT1A or CPT1C or CPT1B

67. (reversible) (No1) (HMR_2927_REVNo1)
   0.0057438 prot_P50416 [extracellular] + pmet_HMR_2927_REV [cytosol] => (6Z,9Z,12Z,15Z,18Z)-tetracosapentaenoyl-CoA [cytosol] + L-carnitine [cytosol]
   Genes: CPT1A

68. (arm) (arm_HMR_2927)
   (6Z,9Z,12Z,15Z,18Z)-tetracosapentaenoyl-CoA + L-carnitine => pmet_HMR_2927  (cytosol)
   Genes: CPT1A or CPT1C or CPT1B

69. (No1) (HMR_2927No1)
   0.0057438 prot_P50416 [extracellular] + pmet_HMR_2927 [cytosol] => (6Z,9Z,12Z,15Z,18Z)-tetracosapentaenoylcarnitine [cytosol] + CoA [cytosol]
   Genes: CPT1A

70. (No2) (HMR_2927No2)
   0.0057438 prot_Q8TCG5 [extracellular] + pmet_HMR_2927 [cytosol] => (6Z,9Z,12Z,15Z,18Z)-tetracosapentaenoylcarnitine [cytosol] + CoA [cytosol]
   Genes: CPT1C

71. (No3) (HMR_2927No3)
   0.0057438 prot_Q92523 [extracellular] + pmet_HMR_2927 [cytosol] => (6Z,9Z,12Z,15Z,18Z)-tetracosapentaenoylcarnitine [cytosol] + CoA [cytosol]
   Genes: CPT1B

72. HMR_2793
   L-carnitine [cytosol] + tetradecenoylcarnitine(5) [endoplasmic reticulum] => L-carnitine [endoplasmic reticulum] + tetradecenoylcarnitine(5) [cytosol]
   Genes: SLC22A5

73. HMR_2931
   (6Z,9Z,12Z,15Z,18Z,21Z)-tetracosahexaenoylcarnitine [cytosol] + L-carnitine [endoplasmic reticulum] => (6Z,9Z,12Z,15Z,18Z,21Z)-tetracosahexaenoylcarnitine [endoplasmic reticulum] + L-carnitine [cytosol]
   Genes: SLC22A5

74. (reversible) (HMR_2931_REV)
   (6Z,9Z,12Z,15Z,18Z,21Z)-tetracosahexaenoylcarnitine [endoplasmic reticulum] + L-carnitine [cytosol] => (6Z,9Z,12Z,15Z,18Z,21Z)-tetracosahexaenoylcarnitine [cytosol] + L-carnitine [endoplasmic reticulum]
   Genes: SLC22A5

75. (reversible) (arm) (arm_HMR_2930_REV)
   (6Z,9Z,12Z,15Z,18Z,21Z)-tetracosahexaenoylcarnitine + CoA => pmet_HMR_2930_REV  (cytosol)
   Genes: CPT1A or CPT1C or CPT1B

76. (reversible) (No1) (HMR_2930_REVNo1)
   0.0057438 prot_P50416 [extracellular] + pmet_HMR_2930_REV [cytosol] => (6Z,9Z,12Z,15Z,18Z,21Z)-tetracosahexaenoyl-CoA [cytosol] + L-carnitine [cytosol]
   Genes: CPT1A

77. (arm) (arm_HMR_2930)
   (6Z,9Z,12Z,15Z,18Z,21Z)-tetracosahexaenoyl-CoA + L-carnitine => pmet_HMR_2930  (cytosol)
   Genes: CPT1A or CPT1C or CPT1B

78. (No1) (HMR_2930No1)
   0.0057438 prot_P50416 [extracellular] + pmet_HMR_2930 [cytosol] => (6Z,9Z,12Z,15Z,18Z,21Z)-tetracosahexaenoylcarnitine [cytosol] + CoA [cytosol]
   Genes: CPT1A

79. (No2) (HMR_2930No2)
   0.0057438 prot_Q8TCG5 [extracellular] + pmet_HMR_2930 [cytosol] => (6Z,9Z,12Z,15Z,18Z,21Z)-tetracosahexaenoylcarnitine [cytosol] + CoA [cytosol]
   Genes: CPT1C

80. (No3) (HMR_2930No3)
   0.0057438 prot_Q92523 [extracellular] + pmet_HMR_2930 [cytosol] => (6Z,9Z,12Z,15Z,18Z,21Z)-tetracosahexaenoylcarnitine [cytosol] + CoA [cytosol]
   Genes: CPT1B

81. HMR_2795
   L-carnitine [cytosol] + tetradecenoylcarnitine(7) [endoplasmic reticulum] => L-carnitine [endoplasmic reticulum] + tetradecenoylcarnitine(7) [cytosol]
   Genes: SLC22A5

82. (reversible) (HMR_2778_REV)
   L-carnitine [endoplasmic reticulum] + O-acetylcarnitine [cytosol] => L-carnitine [cytosol] + O-acetylcarnitine [endoplasmic reticulum]
   Genes: SLC22A5

83. HMR_2797
   L-carnitine [cytosol] + tetradecenoylcarnitine(9) [endoplasmic reticulum] => L-carnitine [endoplasmic reticulum] + tetradecenoylcarnitine(9) [cytosol]
   Genes: SLC22A5

84. (reversible) (HMR_2783_REV)
   L-carnitine [endoplasmic reticulum] + malonyl-carnitin [cytosol] => L-carnitine [cytosol] + malonyl-carnitin [endoplasmic reticulum]
   Genes: SLC25A20 or SLC25A29

85. HMR_2799
   L-carnitine [cytosol] + pentadecanoylcarnitine [endoplasmic reticulum] => L-carnitine [endoplasmic reticulum] + pentadecanoylcarnitine [cytosol]
   Genes: SLC22A5

86. (reversible) (HMR_2789_REV)
   L-carnitine [endoplasmic reticulum] + tridecanoylcarnitine [cytosol] => L-carnitine [cytosol] + tridecanoylcarnitine [endoplasmic reticulum]
   Genes: SLC22A5

87. HMR_2801
   L-carnitine [cytosol] + L-palmitoylcarnitine [endoplasmic reticulum] => L-carnitine [endoplasmic reticulum] + L-palmitoylcarnitine [cytosol]
   Genes: SLC22A5

88. (reversible) (HMR_2791_REV)
   L-carnitine [endoplasmic reticulum] + tetradecanoylcarnitine [cytosol] => L-carnitine [cytosol] + tetradecanoylcarnitine [endoplasmic reticulum]
   Genes: SLC22A5

89. HMR_2805
   hexadecenoylcarnitine(9) [endoplasmic reticulum] + L-carnitine [cytosol] => hexadecenoylcarnitine(9) [cytosol] + L-carnitine [endoplasmic reticulum]
   Genes: SLC22A5

90. (reversible) (HMR_2805_REV)
   hexadecenoylcarnitine(9) [cytosol] + L-carnitine [endoplasmic reticulum] => hexadecenoylcarnitine(9) [endoplasmic reticulum] + L-carnitine [cytosol]
   Genes: SLC22A5

91. (reversible) (No1) (HMR_2806_REVNo1)
   CoA [endoplasmic reticulum] + hexadecenoylcarnitine(9) [endoplasmic reticulum] + 7.215e-06 prot_P43155 [extracellular] => 7-hexadecenoyl-CoA [endoplasmic reticulum] + L-carnitine [endoplasmic reticulum]
   Genes: CRAT

92. (No1) (HMR_2806No1)
   7-hexadecenoyl-CoA [endoplasmic reticulum] + L-carnitine [endoplasmic reticulum] + 7.215e-06 prot_P43155 [extracellular] => CoA [endoplasmic reticulum] + hexadecenoylcarnitine(9) [endoplasmic reticulum]
   Genes: CRAT

93. (reversible) (HMR_2793_REV)
   L-carnitine [endoplasmic reticulum] + tetradecenoylcarnitine(5) [cytosol] => L-carnitine [cytosol] + tetradecenoylcarnitine(5) [endoplasmic reticulum]
   Genes: SLC22A5

94. HMR_2807
   L-carnitine [cytosol] + palmitoleoyl-carnitine [endoplasmic reticulum] => L-carnitine [endoplasmic reticulum] + palmitoleoyl-carnitine [cytosol]
   Genes: SLC22A5

95. (reversible) (HMR_2795_REV)
   L-carnitine [endoplasmic reticulum] + tetradecenoylcarnitine(7) [cytosol] => L-carnitine [cytosol] + tetradecenoylcarnitine(7) [endoplasmic reticulum]
   Genes: SLC22A5

96. HMR_2811
   heptadecanoylcarnitine [endoplasmic reticulum] + L-carnitine [cytosol] => heptadecanoylcarnitine [cytosol] + L-carnitine [endoplasmic reticulum]
   Genes: SLC22A5

97. (reversible) (HMR_2811_REV)
   heptadecanoylcarnitine [cytosol] + L-carnitine [endoplasmic reticulum] => heptadecanoylcarnitine [endoplasmic reticulum] + L-carnitine [cytosol]
   Genes: SLC22A5

98. (No1) (HMR_2812No1)
   CoA [endoplasmic reticulum] + heptadecanoylcarnitine [endoplasmic reticulum] + 7.215e-06 prot_P43155 [extracellular] => heptadecanoyl-CoA [endoplasmic reticulum] + L-carnitine [endoplasmic reticulum]
   Genes: CRAT

99. (reversible) (No1) (HMR_2812_REVNo1)
   heptadecanoyl-CoA [endoplasmic reticulum] + L-carnitine [endoplasmic reticulum] + 7.215e-06 prot_P43155 [extracellular] => CoA [endoplasmic reticulum] + heptadecanoylcarnitine [endoplasmic reticulum]
   Genes: CRAT

100. (reversible) (HMR_2797_REV)
   L-carnitine [endoplasmic reticulum] + tetradecenoylcarnitine(9) [cytosol] => L-carnitine [cytosol] + tetradecenoylcarnitine(9) [endoplasmic reticulum]
   Genes: SLC22A5

101. HMR_2813
   heptadecenoylcarnitine(7) [endoplasmic reticulum] + L-carnitine [cytosol] => heptadecenoylcarnitine(7) [cytosol] + L-carnitine [endoplasmic reticulum]
   Genes: SLC22A5

102. (reversible) (HMR_2813_REV)
   heptadecenoylcarnitine(7) [cytosol] + L-carnitine [endoplasmic reticulum] => heptadecenoylcarnitine(7) [endoplasmic reticulum] + L-carnitine [cytosol]
   Genes: SLC22A5

103. (reversible) (No1) (HMR_2814_REVNo1)
   CoA [endoplasmic reticulum] + heptadecenoylcarnitine(7) [endoplasmic reticulum] + 7.215e-06 prot_P43155 [extracellular] => (10Z)-heptadecenoyl-CoA [endoplasmic reticulum] + L-carnitine [endoplasmic reticulum]
   Genes: CRAT

104. (No1) (HMR_2814No1)
   (10Z)-heptadecenoyl-CoA [endoplasmic reticulum] + L-carnitine [endoplasmic reticulum] + 7.215e-06 prot_P43155 [extracellular] => CoA [endoplasmic reticulum] + heptadecenoylcarnitine(7) [endoplasmic reticulum]
   Genes: CRAT

105. (reversible) (HMR_2799_REV)
   L-carnitine [endoplasmic reticulum] + pentadecanoylcarnitine [cytosol] => L-carnitine [cytosol] + pentadecanoylcarnitine [endoplasmic reticulum]
   Genes: SLC22A5

106. HMR_2815
   heptadecenoylcarnitine(8) [endoplasmic reticulum] + L-carnitine [cytosol] => heptadecenoylcarnitine(8) [cytosol] + L-carnitine [endoplasmic reticulum]
   Genes: SLC22A5

107. (reversible) (HMR_2815_REV)
   heptadecenoylcarnitine(8) [cytosol] + L-carnitine [endoplasmic reticulum] => heptadecenoylcarnitine(8) [endoplasmic reticulum] + L-carnitine [cytosol]
   Genes: SLC22A5

108. (reversible) (No1) (HMR_2816_REVNo1)
   CoA [endoplasmic reticulum] + heptadecenoylcarnitine(8) [endoplasmic reticulum] + 7.215e-06 prot_P43155 [extracellular] => 9-heptadecenoyl-CoA [endoplasmic reticulum] + L-carnitine [endoplasmic reticulum]
   Genes: CRAT

109. (No1) (HMR_2816No1)
   9-heptadecenoyl-CoA [endoplasmic reticulum] + L-carnitine [endoplasmic reticulum] + 7.215e-06 prot_P43155 [extracellular] => CoA [endoplasmic reticulum] + heptadecenoylcarnitine(8) [endoplasmic reticulum]
   Genes: CRAT

110. (reversible) (HMR_2801_REV)
   L-carnitine [endoplasmic reticulum] + L-palmitoylcarnitine [cytosol] => L-carnitine [cytosol] + L-palmitoylcarnitine [endoplasmic reticulum]
   Genes: SLC22A5

111. HMR 2817 (HMR_2817)
   L-carnitine [cytosol] + stearoylcarnitine [endoplasmic reticulum] => L-carnitine [endoplasmic reticulum] + stearoylcarnitine [cytosol]
   Genes: SLC22A5

112. (reversible) (HMR_2807_REV)
   L-carnitine [endoplasmic reticulum] + palmitoleoyl-carnitine [cytosol] => L-carnitine [cytosol] + palmitoleoyl-carnitine [endoplasmic reticulum]
   Genes: SLC22A5

113. HMR 2821 (HMR_2821)
   L-carnitine [cytosol] + octadecenoylcarnitine(5) [endoplasmic reticulum] => L-carnitine [endoplasmic reticulum] + octadecenoylcarnitine(5) [cytosol]
   Genes: SLC22A5

114. (reversible) (HMR_2817_REV)
   L-carnitine [endoplasmic reticulum] + stearoylcarnitine [cytosol] => L-carnitine [cytosol] + stearoylcarnitine [endoplasmic reticulum]
   Genes: SLC22A5

115. HMR_2823
   L-carnitine [cytosol] + octadecenoylcarnitine(7) [endoplasmic reticulum] => L-carnitine [endoplasmic reticulum] + octadecenoylcarnitine(7) [cytosol]
   Genes: SLC22A5

116. (reversible) (HMR_2821_REV)
   L-carnitine [endoplasmic reticulum] + octadecenoylcarnitine(5) [cytosol] => L-carnitine [cytosol] + octadecenoylcarnitine(5) [endoplasmic reticulum]
   Genes: SLC22A5

117. HMR_2831
   L-carnitine [cytosol] + octadecenoylcarnitine(11) [endoplasmic reticulum] => L-carnitine [endoplasmic reticulum] + octadecenoylcarnitine(11) [cytosol]
   Genes: SLC22A5

118. (reversible) (HMR_2823_REV)
   L-carnitine [endoplasmic reticulum] + octadecenoylcarnitine(7) [cytosol] => L-carnitine [cytosol] + octadecenoylcarnitine(7) [endoplasmic reticulum]
   Genes: SLC22A5

119. HMR_2835
   L-carnitine [cytosol] + nonadecanoylcarnitine [endoplasmic reticulum] => L-carnitine [endoplasmic reticulum] + nonadecanoylcarnitine [cytosol]
   Genes: SLC22A5

120. (reversible) (HMR_2831_REV)
   L-carnitine [endoplasmic reticulum] + octadecenoylcarnitine(11) [cytosol] => L-carnitine [cytosol] + octadecenoylcarnitine(11) [endoplasmic reticulum]
   Genes: SLC22A5

121. HMR_2837
   eicosanoylcarnitine [endoplasmic reticulum] + L-carnitine [cytosol] => eicosanoylcarnitine [cytosol] + L-carnitine [endoplasmic reticulum]
   Genes: SLC22A5

122. (reversible) (HMR_2837_REV)
   eicosanoylcarnitine [cytosol] + L-carnitine [endoplasmic reticulum] => eicosanoylcarnitine [endoplasmic reticulum] + L-carnitine [cytosol]
   Genes: SLC22A5

123. (No1) (HMR_2838No1)
   CoA [endoplasmic reticulum] + eicosanoylcarnitine [endoplasmic reticulum] + 7.215e-06 prot_P43155 [extracellular] => eicosanoyl-CoA [endoplasmic reticulum] + L-carnitine [endoplasmic reticulum]
   Genes: CRAT

124. (reversible) (No1) (HMR_2838_REVNo1)
   eicosanoyl-CoA [endoplasmic reticulum] + L-carnitine [endoplasmic reticulum] + 7.215e-06 prot_P43155 [extracellular] => CoA [endoplasmic reticulum] + eicosanoylcarnitine [endoplasmic reticulum]
   Genes: CRAT

125. (reversible) (HMR_2835_REV)
   L-carnitine [endoplasmic reticulum] + nonadecanoylcarnitine [cytosol] => L-carnitine [cytosol] + nonadecanoylcarnitine [endoplasmic reticulum]
   Genes: SLC22A5

126. HMR_2839
   eicosenoylcarnitine(9) [endoplasmic reticulum] + L-carnitine [cytosol] => eicosenoylcarnitine(9) [cytosol] + L-carnitine [endoplasmic reticulum]
   Genes: SLC22A5

127. (reversible) (HMR_2839_REV)
   eicosenoylcarnitine(9) [cytosol] + L-carnitine [endoplasmic reticulum] => eicosenoylcarnitine(9) [endoplasmic reticulum] + L-carnitine [cytosol]
   Genes: SLC22A5

128. (reversible) (No1) (HMR_2840_REVNo1)
   CoA [endoplasmic reticulum] + eicosenoylcarnitine(9) [endoplasmic reticulum] + 7.215e-06 prot_P43155 [extracellular] => (11Z)-eicosenoyl-CoA [endoplasmic reticulum] + L-carnitine [endoplasmic reticulum]
   Genes: CRAT

129. (No1) (HMR_2840No1)
   (11Z)-eicosenoyl-CoA [endoplasmic reticulum] + L-carnitine [endoplasmic reticulum] + 7.215e-06 prot_P43155 [extracellular] => CoA [endoplasmic reticulum] + eicosenoylcarnitine(9) [endoplasmic reticulum]
   Genes: CRAT

130. (reversible) (HMR_2841_REV)
   eicosenoylcarnitine(11) [cytosol] + L-carnitine [endoplasmic reticulum] => eicosenoylcarnitine(11) [endoplasmic reticulum] + L-carnitine [cytosol]
   Genes: SLC22A5

131. HMR_2841
   eicosenoylcarnitine(11) [endoplasmic reticulum] + L-carnitine [cytosol] => eicosenoylcarnitine(11) [cytosol] + L-carnitine [endoplasmic reticulum]
   Genes: SLC22A5

132. (reversible) (HMR_2843_REV)
   eicosenoylcarnitine(7) [cytosol] + L-carnitine [endoplasmic reticulum] => eicosenoylcarnitine(7) [endoplasmic reticulum] + L-carnitine [cytosol]
   Genes: SLC22A5

133. HMR_2843
   eicosenoylcarnitine(7) [endoplasmic reticulum] + L-carnitine [cytosol] => eicosenoylcarnitine(7) [cytosol] + L-carnitine [endoplasmic reticulum]
   Genes: SLC22A5

134. (reversible) (HMR_2849_REV)
   heneicosanoylcarnitine [cytosol] + L-carnitine [endoplasmic reticulum] => heneicosanoylcarnitine [endoplasmic reticulum] + L-carnitine [cytosol]
   Genes: SLC22A5

135. HMR_2849
   heneicosanoylcarnitine [endoplasmic reticulum] + L-carnitine [cytosol] => heneicosanoylcarnitine [cytosol] + L-carnitine [endoplasmic reticulum]
   Genes: SLC22A5

136. (reversible) (HMR_2851_REV)
   docosanoylcarnitine [cytosol] + L-carnitine [endoplasmic reticulum] => docosanoylcarnitine [endoplasmic reticulum] + L-carnitine [cytosol]
   Genes: SLC22A5

137. HMR 2851 (HMR_2851)
   docosanoylcarnitine [endoplasmic reticulum] + L-carnitine [cytosol] => docosanoylcarnitine [cytosol] + L-carnitine [endoplasmic reticulum]
   Genes: SLC22A5

138. (reversible) (HMR_2853_REV)
   docosenoylcarnitine [cytosol] + L-carnitine [endoplasmic reticulum] => docosenoylcarnitine [endoplasmic reticulum] + L-carnitine [cytosol]
   Genes: SLC22A5

139. HMR_2853
   docosenoylcarnitine [endoplasmic reticulum] + L-carnitine [cytosol] => docosenoylcarnitine [cytosol] + L-carnitine [endoplasmic reticulum]
   Genes: SLC22A5

140. (reversible) (HMR_2855_REV)
   docosenoylcarnitine(11) [cytosol] + L-carnitine [endoplasmic reticulum] => docosenoylcarnitine(11) [endoplasmic reticulum] + L-carnitine [cytosol]
   Genes: SLC22A5

141. HMR_2855
   docosenoylcarnitine(11) [endoplasmic reticulum] + L-carnitine [cytosol] => docosenoylcarnitine(11) [cytosol] + L-carnitine [endoplasmic reticulum]
   Genes: SLC22A5

142. (reversible) (HMR_2857_REV)
   L-carnitine [endoplasmic reticulum] + octadecatrienoylcarnitine [cytosol] => L-carnitine [cytosol] + octadecatrienoylcarnitine [endoplasmic reticulum]
   Genes: SLC22A5

143. HMR 2857 (HMR_2857)
   L-carnitine [cytosol] + octadecatrienoylcarnitine [endoplasmic reticulum] => L-carnitine [endoplasmic reticulum] + octadecatrienoylcarnitine [cytosol]
   Genes: SLC22A5

144. (reversible) (HMR_2869_REV)
   docosahexaenoylcarnitine [cytosol] + L-carnitine [endoplasmic reticulum] => docosahexaenoylcarnitine [endoplasmic reticulum] + L-carnitine [cytosol]
   Genes: SLC22A5

145. HMR_2869
   docosahexaenoylcarnitine [endoplasmic reticulum] + L-carnitine [cytosol] => docosahexaenoylcarnitine [cytosol] + L-carnitine [endoplasmic reticulum]
   Genes: SLC22A5

146. (reversible) (HMR_2880_REV)
   L-carnitine [endoplasmic reticulum] + linoleic-carnitine [cytosol] => L-carnitine [cytosol] + linoleic-carnitine [endoplasmic reticulum]
   Genes: SLC22A5

147. HMR_2880
   L-carnitine [cytosol] + linoleic-carnitine [endoplasmic reticulum] => L-carnitine [endoplasmic reticulum] + linoleic-carnitine [cytosol]
   Genes: SLC22A5

148. (reversible) (HMR_2884_REV)
   gamma-linolenoylcarnitine [cytosol] + L-carnitine [endoplasmic reticulum] => gamma-linolenoylcarnitine [endoplasmic reticulum] + L-carnitine [cytosol]
   Genes: SLC22A5

149. HMR 2884 (HMR_2884)
   gamma-linolenoylcarnitine [endoplasmic reticulum] + L-carnitine [cytosol] => gamma-linolenoylcarnitine [cytosol] + L-carnitine [endoplasmic reticulum]
   Genes: SLC22A5

150. (reversible) (HMR_2888_REV)
   eicosatrienoylcarnitine [cytosol] + L-carnitine [endoplasmic reticulum] => eicosatrienoylcarnitine [endoplasmic reticulum] + L-carnitine [cytosol]
   Genes: SLC22A5

151. HMR 2888 (HMR_2888)
   eicosatrienoylcarnitine [endoplasmic reticulum] + L-carnitine [cytosol] => eicosatrienoylcarnitine [cytosol] + L-carnitine [endoplasmic reticulum]
   Genes: SLC22A5

152. (reversible) (HMR_2892_REV)
   arachidonyl-carnitine [cytosol] + L-carnitine [endoplasmic reticulum] => arachidonyl-carnitine [endoplasmic reticulum] + L-carnitine [cytosol]
   Genes: SLC22A5

153. HMR_2892
   arachidonyl-carnitine [endoplasmic reticulum] + L-carnitine [cytosol] => arachidonyl-carnitine [cytosol] + L-carnitine [endoplasmic reticulum]
   Genes: SLC22A5

154. (reversible) (HMR_2896_REV)
   L-carnitine [endoplasmic reticulum] + ocosatetraenoylcarnitine [cytosol] => L-carnitine [cytosol] + ocosatetraenoylcarnitine [endoplasmic reticulum]
   Genes: SLC22A5

155. HMR_2896
   L-carnitine [cytosol] + ocosatetraenoylcarnitine [endoplasmic reticulum] => L-carnitine [endoplasmic reticulum] + ocosatetraenoylcarnitine [cytosol]
   Genes: SLC22A5

156. (reversible) (HMR_2900_REV)
   eicosadienoylcarnitine [cytosol] + L-carnitine [endoplasmic reticulum] => eicosadienoylcarnitine [endoplasmic reticulum] + L-carnitine [cytosol]
   Genes: SLC22A5

157. HMR_2900
   eicosadienoylcarnitine [endoplasmic reticulum] + L-carnitine [cytosol] => eicosadienoylcarnitine [cytosol] + L-carnitine [endoplasmic reticulum]
   Genes: SLC22A5

158. (reversible) (HMR_2907_REV)
   L-carnitine [endoplasmic reticulum] + tricosanoylcarnitine [cytosol] => L-carnitine [cytosol] + tricosanoylcarnitine [endoplasmic reticulum]
   Genes: SLC22A5

159. HMR_2907
   L-carnitine [cytosol] + tricosanoylcarnitine [endoplasmic reticulum] => L-carnitine [endoplasmic reticulum] + tricosanoylcarnitine [cytosol]
   Genes: SLC22A5

160. (reversible) (HMR_2910_REV)
   L-carnitine [endoplasmic reticulum] + tetracosanoylcarnitine [cytosol] => L-carnitine [cytosol] + tetracosanoylcarnitine [endoplasmic reticulum]
   Genes: SLC22A5

161. HMR_2910
   L-carnitine [cytosol] + tetracosanoylcarnitine [endoplasmic reticulum] => L-carnitine [endoplasmic reticulum] + tetracosanoylcarnitine [cytosol]
   Genes: SLC22A5

162. (reversible) (HMR_2916_REV)
   hexacosanoylcarnitine [cytosol] + L-carnitine [endoplasmic reticulum] => hexacosanoylcarnitine [endoplasmic reticulum] + L-carnitine [cytosol]
   Genes: SLC22A5

163. HMR_2916
   hexacosanoylcarnitine [endoplasmic reticulum] + L-carnitine [cytosol] => hexacosanoylcarnitine [cytosol] + L-carnitine [endoplasmic reticulum]
   Genes: SLC22A5

164. (arm) (arm_HMR_2915)
   CoA + hexacosanoylcarnitine => pmet_HMR_2915  (cytosol)
   Genes: CPT1A or CPT1C or CPT1B

165. (No1) (HMR_2915No1)
   0.0057438 prot_P50416 [extracellular] + pmet_HMR_2915 [cytosol] => hexacosanoyl-CoA [cytosol] + L-carnitine [cytosol]
   Genes: CPT1A

166. (reversible) (arm) (arm_HMR_2915_REV)
   hexacosanoyl-CoA + L-carnitine => pmet_HMR_2915_REV  (cytosol)
   Genes: CPT1A or CPT1C or CPT1B

167. (reversible) (No1) (HMR_2915_REVNo1)
   0.0057438 prot_P50416 [extracellular] + pmet_HMR_2915_REV [cytosol] => CoA [cytosol] + hexacosanoylcarnitine [cytosol]
   Genes: CPT1A

168. (reversible) (No2) (HMR_2915_REVNo2)
   0.0057438 prot_Q8TCG5 [extracellular] + pmet_HMR_2915_REV [cytosol] => CoA [cytosol] + hexacosanoylcarnitine [cytosol]
   Genes: CPT1C

169. (reversible) (No3) (HMR_2915_REVNo3)
   0.0057438 prot_Q92523 [extracellular] + pmet_HMR_2915_REV [cytosol] => CoA [cytosol] + hexacosanoylcarnitine [cytosol]
   Genes: CPT1B

170. HMR_2919
   hexacosenoylcarnitine [endoplasmic reticulum] + L-carnitine [cytosol] => hexacosenoylcarnitine [cytosol] + L-carnitine [endoplasmic reticulum]
   Genes: SLC22A5

171. (reversible) (HMR_2919_REV)
   hexacosenoylcarnitine [cytosol] + L-carnitine [endoplasmic reticulum] => hexacosenoylcarnitine [endoplasmic reticulum] + L-carnitine [cytosol]
   Genes: SLC22A5